One subsystem of SRR22360817_bin.7 (ParkinsonLab/Chicken_microbiome), a genome-scale metabolic model of an organism or community that the file does not name: 15 reactions and 2 genes.

- H2O + NAD -> 2 H+ + AMP + Nicotinamide ribonucleotide in the cytosol. NAD+ phosphohydrolase (EC 3.6.1.23, 3.6.1.9, 3.6.1.19), encoded by k141_143647_627_1211 or k141_8638_1004_399. KEGG R00103; MetaNetX MNXR101861.
- H2O + FAD -> 2 H+ + AMP + FMN in the cytosol. FAD nucleotidohydrolase (EC 3.6.1.23, 3.6.1.9, 3.6.1.19), encoded by k141_143647_627_1211 or k141_8638_1004_399. KEGG R00160; MetaNetX MNXR99209.
- H2O + UDP-glucose -> 2 H+ + UMP + Glucose-1-phosphate in the cytosol. UDP-glucose glucophosphohydrolase (EC 3.6.1.23, 3.6.1.9, 3.6.1.19), encoded by k141_143647_627_1211 or k141_8638_1004_399. MetaNetX MNXR105070.
- H2O + GTP -> 2 H+ + PPi + GMP in the cytosol. GTP diphosphohydrolase (diphosphate-forming) (EC 3.6.1.23, 3.6.1.9, 3.6.1.19), encoded by k141_143647_627_1211 or k141_8638_1004_399. KEGG R00426; MetaNetX MNXR102052.
- H2O + 3-phosphoadenylylsulfate -> 2 H+ + Adenosine 3-5-bisphosphate + Sulfate in the cytosol. 3'-phosphoadenylyl-sulfate sulfohydrolase (EC 3.6.1.23, 3.6.1.9, 3.6.1.19), encoded by k141_143647_627_1211 or k141_8638_1004_399. KEGG R00507; MetaNetX MNXR102378.
- H2O + UTP -> 2 H+ + PPi + UMP in the cytosol. Uridine triphosphate pyrophosphohydrolase (EC 3.6.1.23, 3.6.1.9, 3.6.1.19), encoded by k141_143647_627_1211 or k141_8638_1004_399. KEGG R00662; MetaNetX MNXR102055.
- H2O + ITP -> 2 H+ + PPi + IMP in the cytosol. Inosine 5'-triphosphate pyrophosphohydrolase (EC 3.6.1.23, 3.6.1.9, 3.6.1.19), encoded by k141_143647_627_1211 or k141_8638_1004_399. KEGG R00720; MetaNetX MNXR102056.
- H2O + dGTP -> 2 H+ + PPi + dGMP in the cytosol. 2'-Deoxyguanosine 5'-triphosphate diphosphohydrolase (EC 3.6.1.23, 3.6.1.9, 3.6.1.19), encoded by k141_143647_627_1211 or k141_8638_1004_399. KEGG R01855; MetaNetX MNXR102049.
- H2O + dUTP -> 2 H+ + PPi + dUMP in the cytosol. dUTP nucleotidohydrolase (EC 3.6.1.23, 3.6.1.9, 3.6.1.19), encoded by k141_143647_627_1211 or k141_8638_1004_399. KEGG R02100; MetaNetX MNXR97822.
- H2O + XTP -> 2 H+ + PPi + XMP in the cytosol. XTP pyrophosphohydrolase (EC 3.6.1.23, 3.6.1.9, 3.6.1.19), encoded by k141_143647_627_1211 or k141_8638_1004_399. KEGG R02720; MetaNetX MNXR102051.
- H2O + Deamido-NAD -> 2 H+ + AMP + Nicotinate ribonucleotide in the cytosol. Deamino-NAD+ nucleotidohydrolase (EC 3.6.1.23, 3.6.1.9, 3.6.1.19), encoded by k141_143647_627_1211 or k141_8638_1004_399. KEGG R03004; MetaNetX MNXR97624.
- H2O + Dephospho-CoA -> 2 H+ + AMP + Phosphopantetheine in the cytosol. Dephospho-CoA nucleotidohydrolase (EC 3.6.1.23, 3.6.1.9, 3.6.1.19), encoded by k141_143647_627_1211 or k141_8638_1004_399. KEGG R03036; MetaNetX MNXR97763.
- H2O + dITP -> 2 H+ + PPi + dIMP in the cytosol. 2'-Deoxyinosine-5'-triphosphate pyrophosphohydrolase (EC 3.6.1.23, 3.6.1.9, 3.6.1.19), encoded by k141_143647_627_1211 or k141_8638_1004_399. KEGG R03531; MetaNetX MNXR102050.
- H2O + Dinucleotide -> 2 Mononucleotide in the cytosol. Dinucleotide nucleotidohydrolase (EC 3.6.1.23, 3.6.1.9, 3.6.1.19), encoded by k141_143647_627_1211 or k141_8638_1004_399. KEGG R00056; MetaNetX MNXR106363.
- H2O + 6-Thioinosine-5'-triphosphate -> H+ + PPi + 6-Thioinosine 5'-monophosphate in the cytosol. inosine triphosphate pyrophosphatase (EC 3.6.1.23, 3.6.1.9, 3.6.1.19), encoded by k141_143647_627_1211 or k141_8638_1004_399. KEGG R08243; MetaNetX MNXR111800.

Subsystem: tunicamycin biosynthesis